Brevundimonas-naejangsanensis (paromita98/RECONSTRUCTION-OF-GENOME-SCALE-METABOLIC-MODEL): (5Z)-dodecenoate biosynthesis I
Organism: Brevundimonas naejangsanensis
57 reactions and 9 genes.

reaction | equation | compartment | EC | gene rule | PMID
rxn05324_c0: Dodecanoyl-[acyl-carrier protein]:malonyl-CoA C-acyltransferase(decarboxylating, oxoacyl- and enoyl-reducing) | H+ + NADH + (2E)-Dodecenoyl-[acp] -> NAD + Dodecanoyl-ACP | cytosol | 2.3.1.86 | NZ_CP032707_1_1225646_1224900 or NZ_CP032707_1_187914_189416 or NZ_CP032707_1_2546047_2547633 | -
rxn05345_c0: dodecanoyl-[acyl-carrier-protein]:malonyl-[acyl-carrier-protein] C-acyltransferase (decarboxylating) | H+ + Dodecanoyl-ACP + Malonyl-acyl-carrierprotein- -> CO2 + 3-oxotetradecanoyl-acp + ACP | cytosol | 2.3.1.179, 2.3.1.41 | NZ_CP032707_1_187914_189416 or NZ_CP032707_1_2507340_2506090 or NZ_CP032707_1_2546047_2547633 or NZ_CP032707_1_2792809_2791844 or NZ_CP032707_1_32510_31239 or NZ_CP032707_1_981574_982797 | -
rxn05342_c0: (3R)-3-Hydroxytetradecanoyl-[acyl-carrier-protein]:NADP+ oxidoreductase | NADP + HMA <-> H+ + NADPH + 3-oxotetradecanoyl-acp | cytosol | 2.3.1.86 | NZ_CP032707_1_187914_189416 or NZ_CP032707_1_2546047_2547633 or NZ_CP032707_1_33795_33058 | -
rxn05329_c0: (3R)-3-Hydroxybutanoyl-[acyl-carrier-protein] hydro-lyase | (R)-3-Hydroxybutanoyl-[acyl-carrier protein] -> H2O + But-2-enoyl-[acyl-carrier protein] | cytosol | 4.2.1.59, 4.2.1.58, 4.2.1.60, 4.2.1.61 | NZ_CP032707_1_980989_981471 | -
rxn05322_c0: Butyryl-[acyl-carrier protein]:malonyl-CoA C-acyltransferase(decarboxylating, oxoacyl- and enoyl-reducing) | H+ + NADH + But-2-enoyl-[acyl-carrier protein] -> NAD + Butyryl-ACP | cytosol | 2.3.1.86 | NZ_CP032707_1_1225646_1224900 or NZ_CP032707_1_187914_189416 or NZ_CP032707_1_2546047_2547633 | -
rxn05346_c0: butyryl-[acyl-carrier protein]:malonyl-[acyl-carrier-protein] C-acyltransferase (decarboxylating) | H+ + Butyryl-ACP + Malonyl-acyl-carrierprotein- -> CO2 + 3-Oxohexanoyl-[acp] + ACP | cytosol | 2.3.1.179, 2.3.1.41 | NZ_CP032707_1_187914_189416 or NZ_CP032707_1_2507340_2506090 or NZ_CP032707_1_2546047_2547633 or NZ_CP032707_1_2792809_2791844 or NZ_CP032707_1_32510_31239 or NZ_CP032707_1_981574_982797 | -
rxn05337_c0: (3R)-3-Hydroxyhexanoyl-[acyl-carrier-protein]:NADP+ oxidoreductase | NADP + D-3-Hydroxyhexanoyl-[acp] <-> H+ + NADPH + 3-Oxohexanoyl-[acp] | cytosol | 2.3.1.86 | NZ_CP032707_1_187914_189416 or NZ_CP032707_1_2546047_2547633 or NZ_CP032707_1_33795_33058 | -
rxn07981_c0: 3-hydroxyacyl-[acyl-carrier-protein] dehydratase (n-C4:0) | (R)-3-Hydroxyacyl-[acyl-carrier protein] <-> H2O + But-2-enoyl-[acyl-carrier protein] | cytosol | 4.2.1.59, 4.2.1.58, 4.2.1.60, 4.2.1.61 | NZ_CP032707_1_980989_981471 | -
rxn05330_c0: (3R)-3-Hydroxybutanoyl-[acyl-carrier-protein] hydro-lyase | D-3-Hydroxyhexanoyl-[acp] <-> H2O + (2E)-Hexenoyl-[acp] | cytosol | 2.3.1.86 | NZ_CP032707_1_187914_189416 or NZ_CP032707_1_2546047_2547633 or NZ_CP032707_1_980989_981471 | -
rxn05326_c0: Hexanoyl-[acyl-carrier protein]:malonyl-CoA C-acyltransferase(decarboxylating, oxoacyl- and enoyl-reducing) | H+ + NADH + (2E)-Hexenoyl-[acp] -> NAD + Hexanoyl-ACP | cytosol | 2.3.1.86 | NZ_CP032707_1_1225646_1224900 or NZ_CP032707_1_187914_189416 or NZ_CP032707_1_2546047_2547633 | -
rxn05350_c0: hexanoyl-[acyl-carrier protein]:malonyl-[acyl-carrier-protein] C-acyltransferase (decarboxylating) | H+ + Hexanoyl-ACP + Malonyl-acyl-carrierprotein- -> CO2 + 3-oxooctanoyl-acp + ACP | cytosol | 2.3.1.179, 2.3.1.41 | NZ_CP032707_1_187914_189416 or NZ_CP032707_1_2507340_2506090 or NZ_CP032707_1_2546047_2547633 or NZ_CP032707_1_2792809_2791844 or NZ_CP032707_1_32510_31239 or NZ_CP032707_1_981574_982797 | -
rxn05341_c0: (3R)-3-Hydroxyoctanoyl-[acyl-carrier-protein]:NADP+ oxidoreductase | NADP + (R)-3-Hydroxyoctanoyl-[acyl-carrier protein] <-> H+ + NADPH + 3-oxooctanoyl-acp | cytosol | 2.3.1.86 | NZ_CP032707_1_187914_189416 or NZ_CP032707_1_2546047_2547633 or NZ_CP032707_1_33795_33058 | -
rxn05332_c0: (3R)-3-Hydroxypalmitoyl-[acyl-carrier-protein] hydro-lyase | R-3-hydroxypalmitoyl-acyl-carrierprotein- <-> H2O + (2E)-Hexadecenoyl-[acp] | cytosol | 2.3.1.86 | NZ_CP032707_1_187914_189416 or NZ_CP032707_1_2546047_2547633 or NZ_CP032707_1_980989_981471 | -
rxn05328_c0: Hexadecanoyl-[acyl-carrier protein]:malonyl-CoA C-acyltransferase(decarboxylating, oxoacyl- and enoyl-reducing) | H+ + NADH + (2E)-Hexadecenoyl-[acp] -> NAD + hexadecanoyl-acp | cytosol | 2.3.1.86 | NZ_CP032707_1_1225646_1224900 or NZ_CP032707_1_187914_189416 or NZ_CP032707_1_2546047_2547633 | -
rxn08392_c0: trans hexadecenoyl-[acp] reductase | H+ + NADH + (2E)-Hexadecenoyl-[acp] -> NAD + Palmitoyl-ACP | cytosol | 1.3.1.9 | NZ_CP032707_1_1225646_1224900 | -
rxn08001_c0: 3-oxoacyl-[acyl-carrier-protein] synthase (n-C18:0) | H+ + Malonyl-acyl-carrierprotein- + Palmitoyl-ACP -> CO2 + ACP + 3-Oxooctadecanoyl-[acyl-carrier protein] | cytosol | 2.3.1.179, 2.3.1.41 | NZ_CP032707_1_2507340_2506090 or NZ_CP032707_1_32510_31239 or NZ_CP032707_1_981574_982797 | -
rxn07992_c0: 3-oxoacyl-[acyl-carrier-protein] reductase (n-C18:0) | H+ + NADPH + 3-Oxooctadecanoyl-[acyl-carrier protein] <-> NADP + R-3-Hydroxyoctadecanoyl-acyl-carrierprotein- | cytosol | 1.1.1.100 | NZ_CP032707_1_33795_33058 | -
rxn07979_c0: 3-hydroxyacyl-[acyl-carrier-protein] dehydratase (n-C18:0) | R-3-Hydroxyoctadecanoyl-acyl-carrierprotein- -> H2O + trans-octadec-2-enoyl-[acyl-carrier protein] | cytosol | 4.2.1.59, 4.2.1.58, 4.2.1.60, 4.2.1.61 | NZ_CP032707_1_980989_981471 | -
rxn05334_c0: (3R)-3-Hydroxybutanoyl-[acyl-carrier-protein] hydro-lyase | (R)-3-Hydroxyoctanoyl-[acyl-carrier protein] -> H2O + (2E)-Octenoyl-[acp] | cytosol | 2.3.1.86 | NZ_CP032707_1_187914_189416 or NZ_CP032707_1_2546047_2547633 or NZ_CP032707_1_980989_981471 | -
rxn05325_c0: Octanoyl-[acyl-carrier protein]:malonyl-CoA C-acyltransferase(decarboxylating, oxoacyl- and enoyl-reducing) | H+ + NADH + (2E)-Octenoyl-[acp] -> NAD + Octanoyl-ACP | cytosol | 2.3.1.86 | NZ_CP032707_1_1225646_1224900 or NZ_CP032707_1_187914_189416 or NZ_CP032707_1_2546047_2547633 | -
rxn05343_c0: Octanoyl-[acyl-carrier protein]:malonyl-[acyl-carrier-protein] C-acyltransferase (decarboxylating) | H+ + Octanoyl-ACP + Malonyl-acyl-carrierprotein- -> CO2 + 3-oxodecanoyl-acp + ACP | cytosol | 2.3.1.179, 2.3.1.41 | NZ_CP032707_1_187914_189416 or NZ_CP032707_1_2507340_2506090 or NZ_CP032707_1_2546047_2547633 or NZ_CP032707_1_2792809_2791844 or NZ_CP032707_1_32510_31239 or NZ_CP032707_1_981574_982797 | -
rxn05338_c0: (3R)-3-Hydroxydecanoyl-[acyl-carrier-protein]:NADP+ oxidoreductase | H+ + NADPH + 3-oxodecanoyl-acp -> NADP + (R)-3-Hydroxydecanoyl-[acyl-carrier protein] | cytosol | 2.3.1.86 | NZ_CP032707_1_187914_189416 or NZ_CP032707_1_2546047_2547633 or NZ_CP032707_1_33795_33058 | -
rxn05333_c0: (3R)-3-Hydroxybutanoyl-[acyl-carrier-protein] hydro-lyase | (R)-3-Hydroxydecanoyl-[acyl-carrier protein] <-> H2O + (2E)-Decenoyl-[acp] | cytosol | 2.3.1.86 | NZ_CP032707_1_187914_189416 or NZ_CP032707_1_2546047_2547633 or NZ_CP032707_1_980989_981471 | -
rxn05327_c0: Decanoyl-[acyl-carrier protein]:malonyl-CoA C-acyltransferase(decarboxylating, oxoacyl- and enoyl-reducing) | H+ + NADH + (2E)-Decenoyl-[acp] -> NAD + Decanoyl-ACP | cytosol | 2.3.1.86 | NZ_CP032707_1_1225646_1224900 or NZ_CP032707_1_187914_189416 or NZ_CP032707_1_2546047_2547633 | -
rxn05348_c0: Decanoyl-[acyl-carrier protein]:malonyl-[acyl-carrier-protein] C-acyltransferase (decarboxylating) | H+ + Decanoyl-ACP + Malonyl-acyl-carrierprotein- -> CO2 + 3-oxododecanoyl-acp + ACP | cytosol | 2.3.1.179, 2.3.1.41 | NZ_CP032707_1_187914_189416 or NZ_CP032707_1_2507340_2506090 or NZ_CP032707_1_2546047_2547633 or NZ_CP032707_1_2792809_2791844 or NZ_CP032707_1_32510_31239 or NZ_CP032707_1_981574_982797 | -
rxn05340_c0: (3R)-3-Hydroxydodecanoyl-[acyl-carrier-protein]:NADP+ oxidoreductase | NADP + D-3-Hydroxydodecanoyl-[acp] <-> H+ + NADPH + 3-oxododecanoyl-acp | cytosol | 2.3.1.86 | NZ_CP032707_1_187914_189416 or NZ_CP032707_1_2546047_2547633 or NZ_CP032707_1_33795_33058 | -
rxn05335_c0: (3R)-3-Hydroxypalmitoyl-[acyl-carrier-protein] hydro-lyase | HMA <-> H2O + (2E)-Tetradecenoyl-[acp] | cytosol | 2.3.1.86 | NZ_CP032707_1_187914_189416 or NZ_CP032707_1_2546047_2547633 or NZ_CP032707_1_980989_981471 | -
rxn05323_c0: Tetradecanoyl-[acyl-carrier protein]:malonyl-CoA C-acyltransferase(decarboxylating, oxoacyl- and enoyl-reducing) | H+ + NADH + (2E)-Tetradecenoyl-[acp] -> NAD + Myristoyl-ACP | cytosol | 2.3.1.86 | NZ_CP032707_1_1225646_1224900 or NZ_CP032707_1_187914_189416 or NZ_CP032707_1_2546047_2547633 | -
rxn05344_c0: Tetradecanoyl-[acyl-carrier protein]:malonyl-[acyl-carrier-protein] C-acyltransferase (decarboxylating) | H+ + Myristoyl-ACP + Malonyl-acyl-carrierprotein- -> CO2 + 3-oxohexadecanoyl-acp + ACP | cytosol | 2.3.1.179, 2.3.1.41 | NZ_CP032707_1_187914_189416 or NZ_CP032707_1_2507340_2506090 or NZ_CP032707_1_2546047_2547633 or NZ_CP032707_1_2792809_2791844 or NZ_CP032707_1_32510_31239 or NZ_CP032707_1_981574_982797 | -
rxn05336_c0: (3R)-3-Hydroxypalmitoyl-[acyl-carrier-protein]:NADP+ oxidoreductase | NADP + R-3-hydroxypalmitoyl-acyl-carrierprotein- <-> H+ + NADPH + 3-oxohexadecanoyl-acp | cytosol | 2.3.1.86 | NZ_CP032707_1_187914_189416 or NZ_CP032707_1_2546047_2547633 or NZ_CP032707_1_33795_33058 | -
rxn05339_c0: (3R)-3-Hydroxybutanoyl-[acyl-carrier protein]:NADP+ oxidoreductase | NADP + (R)-3-Hydroxybutanoyl-[acyl-carrier protein] <-> H+ + NADPH + Acetoacetyl-ACP | cytosol | 2.3.1.86 | NZ_CP032707_1_187914_189416 or NZ_CP032707_1_2546047_2547633 or NZ_CP032707_1_33795_33058 | -
rxn05994_c0: acyl-[acyl-carrier-protein]:NAD+ oxidoreductase | H+ + NADH + trans-2,3-Dehydroacyl-[acyl-carrier protein] -> NAD + Acyl-[acyl-carrier protein] | cytosol | 1.3.1.9 | NZ_CP032707_1_1225646_1224900 | -
rxn06698_c0: (3R)-3-Hydroxypalmitoyl-[acyl-carrier protein] hydro-lyase | R-3-hydroxypalmitoyl-acyl-carrierprotein- <-> H2O + 2-Hexadecenoyl-[acyl-carrier protein] | cytosol | 4.2.1.59, 4.2.1.58, 4.2.1.60, 4.2.1.61 | NZ_CP032707_1_980989_981471 | -
rxn07579_c0: rxn07579 | H+ + NADH + (2E)-Octadecenoyl-[acp] -> NAD + Stearoyl-[acyl-carrier protein] | cytosol | 1.3.1.9 | NZ_CP032707_1_1225646_1224900 | -
rxn07997_c0: 3-oxoacyl-[acyl-carrier-protein] synthase (n-C12:1) | H+ + Malonyl-acyl-carrierprotein- + cis-dec-3-enoyl-[acyl-carrier protein] -> CO2 + ACP + 3-oxo-cis-dodec-5-enoyl-[acyl-carrier protein] | cytosol | 2.3.1.179, 2.3.1.41 | NZ_CP032707_1_2507340_2506090 or NZ_CP032707_1_32510_31239 or NZ_CP032707_1_981574_982797 | -
rxn07987_c0: 3-oxoacyl-[acyl-carrier-protein] reductase (n-C12:1) | H+ + NADPH + 3-oxo-cis-dodec-5-enoyl-[acyl-carrier protein] <-> NADP + (R)-3-hydroxy-cis-dodec-5-enoyl-[acyl-carrier protein] | cytosol | 1.1.1.100 | NZ_CP032707_1_33795_33058 | -
rxn07976_c0: 3-hydroxyacyl-[acyl-carrier-protein] dehydratase (n-C12:1) | (R)-3-hydroxy-cis-dodec-5-enoyl-[acyl-carrier protein] -> H2O + trans-3-cis-5-dodecenoyl-[acyl-carrier protein] | cytosol | 4.2.1.59, 4.2.1.58, 4.2.1.60, 4.2.1.61 | NZ_CP032707_1_980989_981471 | -
rxn08386_c0: enoyl-[acyl-carrier-protein] reductase (NADH) (n-C12:1) | H+ + NADH + trans-3-cis-5-dodecenoyl-[acyl-carrier protein] <-> NAD + cis-dodec-5-enoyl-[acyl-carrier protein] | cytosol | 1.3.1.9 | NZ_CP032707_1_1225646_1224900 | -
rxn07998_c0: 3-oxoacyl-[acyl-carrier-protein] synthase (n-C14:1) | H+ + Malonyl-acyl-carrierprotein- + cis-dodec-5-enoyl-[acyl-carrier protein] -> CO2 + ACP + 3-oxo-cis-myristol-7-eoyl-[acyl-carrier protein] | cytosol | 2.3.1.179, 2.3.1.41 | NZ_CP032707_1_2507340_2506090 or NZ_CP032707_1_32510_31239 or NZ_CP032707_1_981574_982797 | -
rxn07989_c0: 3-oxoacyl-[acyl-carrier-protein] reductase (n-C14:1) | H+ + NADPH + 3-oxo-cis-myristol-7-eoyl-[acyl-carrier protein] <-> NADP + (R)-3-hydroxy-cis-myristol-7-eoyl-[acyl-carrier protein] | cytosol | 1.1.1.100 | NZ_CP032707_1_33795_33058 | -
rxn07977_c0: 3-hydroxyacyl-[acyl-carrier-protein] dehydratase (n-C14:1) | (R)-3-hydroxy-cis-myristol-7-eoyl-[acyl-carrier protein] -> H2O + trans-3-cis-7-myristoleoyl-[acyl-carrier protein] | cytosol | 4.2.1.59, 4.2.1.58, 4.2.1.60, 4.2.1.61 | NZ_CP032707_1_980989_981471 | -
rxn08390_c0: enoyl-[acyl-carrier-protein] reductase (NADH) (n-C14:1) | H+ + NADH + trans-3-cis-7-myristoleoyl-[acyl-carrier protein] <-> NAD + Tetradecenoyl-ACP | cytosol | 1.3.1.9 | NZ_CP032707_1_1225646_1224900 | -
rxn08000_c0: 3-oxoacyl-[acyl-carrier-protein] synthase (n-C16:1) | H+ + Malonyl-acyl-carrierprotein- + Tetradecenoyl-ACP -> CO2 + ACP + 3-oxo-cis-palm-9-eoyl-[acyl-carrier protein] | cytosol | 2.3.1.179, 2.3.1.41 | NZ_CP032707_1_2507340_2506090 or NZ_CP032707_1_32510_31239 or NZ_CP032707_1_981574_982797 | -
rxn07991_c0: 3-oxoacyl-[acyl-carrier-protein] reductase (n-C16:1) | H+ + NADPH + 3-oxo-cis-palm-9-eoyl-[acyl-carrier protein] <-> NADP + (R)-3-hydroxy-cis-palm-9-eoyl-[acyl-carrier protein] | cytosol | 1.1.1.100 | NZ_CP032707_1_33795_33058 | -
rxn07978_c0: 3-hydroxyacyl-[acyl-carrier-protein] dehydratase (n-C16:1) | (R)-3-hydroxy-cis-palm-9-eoyl-[acyl-carrier protein] -> H2O + trans-3-cis-9-palmitoleoyl-[acyl-carrier protein] | cytosol | 4.2.1.59, 4.2.1.58, 4.2.1.60, 4.2.1.61 | NZ_CP032707_1_980989_981471 | -
rxn08394_c0: enoyl-[acyl-carrier-protein] reductase (NADH) (n-C16:1) | H+ + NADH + trans-3-cis-9-palmitoleoyl-[acyl-carrier protein] <-> NAD + Hexadecenoyl-ACP | cytosol | 1.3.1.9 | NZ_CP032707_1_1225646_1224900 | -
rxn08002_c0: 3-oxoacyl-[acyl-carrier-protein] synthase (n-C18:1) | H+ + Malonyl-acyl-carrierprotein- + Hexadecenoyl-ACP -> CO2 + ACP + 3-oxo-cis-vacc-11-enoyl-[acyl-carrier protein] | cytosol | 2.3.1.179, 2.3.1.41 | NZ_CP032707_1_2507340_2506090 or NZ_CP032707_1_32510_31239 or NZ_CP032707_1_981574_982797 | -
rxn07993_c0: 3-oxoacyl-[acyl-carrier-protein] reductase (n-C18:1) | H+ + NADPH + 3-oxo-cis-vacc-11-enoyl-[acyl-carrier protein] <-> NADP + (R)-3-hydroxy-cis-vacc-11-enoyl-[acyl-carrier protein] | cytosol | 1.1.1.100 | NZ_CP032707_1_33795_33058 | -
rxn07980_c0: 3-hydroxyacyl-[acyl-carrier-protein] dehydratase (n-C18:1) | (R)-3-hydroxy-cis-vacc-11-enoyl-[acyl-carrier protein] -> H2O + trans-3-cis-11-vacceoyl-[acyl-carrier protein] | cytosol | 4.2.1.59, 4.2.1.58, 4.2.1.60, 4.2.1.61 | NZ_CP032707_1_980989_981471 | -
rxn08398_c0: enoyl-[acyl-carrier-protein] reductase (NADH) (n-C18:1) | H+ + NADH + trans-3-cis-11-vacceoyl-[acyl-carrier protein] <-> NAD + Octadecenoyl-ACP | cytosol | 1.3.1.9 | NZ_CP032707_1_1225646_1224900 | -
rxn13667_c0: b-ketoacyl synthetase (Iso-C14:0) | 12 H+ + 8 NADPH + 4 Malonyl-acyl-carrierprotein- + Iso-C6:0 ACP -> 4 H2O + 4 CO2 + 8 NADP + 4 ACP + Iso-C14:0 ACP | cytosol | 2.3.1.179, 2.3.1.41 | NZ_CP032707_1_2507340_2506090 or NZ_CP032707_1_32510_31239 or NZ_CP032707_1_981574_982797 | -
rxn13668_c0: b-ketoacyl synthetase (Iso-C15:0) | 12 H+ + 8 NADPH + 4 Malonyl-acyl-carrierprotein- + Iso-C7:0 ACP -> 4 H2O + 4 CO2 + 8 NADP + 4 ACP + iso-C15:0 ACP | cytosol | 2.3.1.179, 2.3.1.41 | NZ_CP032707_1_2507340_2506090 or NZ_CP032707_1_32510_31239 or NZ_CP032707_1_981574_982797 | -
rxn13669_c0: b-ketoacyl synthetase (C15:0) | 15 H+ + 10 NADPH + 5 Malonyl-acyl-carrierprotein- + Fatty Acid (n-C5:0 ACP) -> 5 H2O + 5 CO2 + 10 NADP + 5 ACP + pentadecanoyl-ACP (n-C15:0ACP) | cytosol | 2.3.1.179, 2.3.1.41 | NZ_CP032707_1_2507340_2506090 or NZ_CP032707_1_32510_31239 or NZ_CP032707_1_981574_982797 | -
rxn13671_c0: b-ketoacyl synthetase (Iso-C16:0) | 15 H+ + 10 NADPH + 5 Malonyl-acyl-carrierprotein- + Iso-C6:0 ACP -> 5 H2O + 5 CO2 + 10 NADP + 5 ACP + Iso-C16:0 ACP | cytosol | 2.3.1.179, 2.3.1.41 | NZ_CP032707_1_2507340_2506090 or NZ_CP032707_1_32510_31239 or NZ_CP032707_1_981574_982797 | -
rxn13673_c0: b-ketoacyl synthetase (C17:0) | 18 H+ + 12 NADPH + 6 Malonyl-acyl-carrierprotein- + Fatty Acid (n-C5:0 ACP) -> 6 H2O + 6 CO2 + 12 NADP + 6 ACP + heptadecanoyl-ACP (n-C17:0ACP) | cytosol | 2.3.1.179, 2.3.1.41 | NZ_CP032707_1_2507340_2506090 or NZ_CP032707_1_32510_31239 or NZ_CP032707_1_981574_982797 | -
rxn27984_c0: MALONYL-ACPDECARBOX-RXN | H+ + Malonyl-acyl-carrierprotein- -> CO2 + Acetyl-ACP | cytosol | 2.3.1.179, 2.3.1.41 | NZ_CP032707_1_2507340_2506090 or NZ_CP032707_1_32510_31239 or NZ_CP032707_1_981574_982797 | -
rxn05347_c0: Acyl-[acyl-carrier-protein]:malonyl-[acyl-carrier-protein] C-acyltransferase (decarboxylating) | H+ + Malonyl-acyl-carrierprotein- + Acetyl-ACP -> CO2 + Acetoacetyl-ACP + ACP | cytosol | 2.3.1.179, 2.3.1.41 | NZ_CP032707_1_187914_189416 or NZ_CP032707_1_2507340_2506090 or NZ_CP032707_1_2546047_2547633 or NZ_CP032707_1_2792809_2791844 or NZ_CP032707_1_32510_31239 or NZ_CP032707_1_981574_982797 | -